Generated by homology with MetaCyc database (JunGeng/Microbiota-D3): anaerobic energy metabolism (invertebrates, cytosol)
Organism: Akkermansia muciniphila
7 reactions and 7 genes.

1. alanine racemase, EC 5.1.1.1
   L-alanine ⇌ D-alanine  (system)
   Genes: WP_012420878.1 or WP_012421035.1

2. alanine aminotransferase;alanine:2-oxoglutarate aminotransferase;alanine transaminase;glutamatemdashpyruvate aminotransferase;L-alanine:2-oxoglutarate aminotransferase, EC 2.6.1.2
   2-oxoglutarate + L-alanine ⇌ L-glutamate + pyruvate  (system)
   Genes: WP_012420624.1

3. aspartate aminotransferase;aspartate transaminase, EC 2.6.1.1
   2-oxoglutarate + L-aspartate ⇌ L-glutamate + oxaloacetate  (system)
   Genes: WP_012419755.1

4. Phosphoenolpyruvate carboxykinase;phosphoenolpyruvate carboxykinase;phosphoenolpyruvate carboxykinase (GTP), EC 4.1.1.32
   GTP + oxaloacetate ⇌ CO2 + GDP + phosphoenolpyruvate  (system)
   Genes: WP_012420250.1

5. phosphoenolpyruvate carboxykinase (ITP);Phosphoenolpyruvate carboxykinase, EC 4.1.1.32
   ITP + oxaloacetate ⇌ CO2 + IDP + phosphoenolpyruvate  (system)
   Genes: WP_012420250.1
   Evidence: PMID 15231795

6. pyruvate kinase, EC 2.7.1.40
   ADP + phosphoenolpyruvate + H+ → ATP + pyruvate  (system)
   Genes: pyk

7. malate dehydrogenase;malate dehydrogenase (NAD-linked);malate dehydrogenase (NAD), EC 1.1.1.37
   (S)-malate + NAD+ ⇌ NADH + oxaloacetate + H+  (system)
   Genes: GOZ73_RS07615

Genes: WP_012420878.1, WP_012421035.1, WP_012420624.1, WP_012420250.1, WP_012419755.1, pyk, GOZ73_RS07615